29394.0 (lanl/friendlyNets): Pentose phosphate pathway
Organism: Dolosigranulum pigrum
12 reactions and 13 genes.
The model file names no subsystems; reactions are grouped by the subsystem or pathway that their identifiers have in BiGG, VMH, KEGG or MetaCyc, so a group may be only a fragment of its pathway.

1. ATP:D-ribose 5-phosphotransferase (rxn00772_c0), EC 2.7.1.15
   ATP + D-Ribose -> ADP + H+ + ribose-5-phosphate  (cytosol)
   Genes: WP_112787882.1 or WP_112788428.1

2. D-ribose-5-phosphate aldose-ketose-isomerase (rxn00777_c0), EC 5.3.1.6
   ribose-5-phosphate <-> D-Ribulose5-phosphate  (cytosol)
   Genes: WP_112788199.1

3. D-Ribulose-5-phosphate 3-epimerase (rxn01116_c0), EC 5.1.3.1
   D-Ribulose5-phosphate <-> D-Xylulose5-phosphate  (cytosol)
   Genes: WP_112788248.1

4. Sedoheptulose-7-phosphate:D-glyceraldehyde-3-phosphate glycolaldehyde transferase (rxn01200_c0), EC 2.2.1.1
   Glyceraldehyde3-phosphate + Sedoheptulose7-phosphate <-> ribose-5-phosphate + D-Xylulose5-phosphate  (cytosol)
   Genes: WP_112789827.1 or WP_112788393.1 or WP_077863204.1

5. ATP:D-ribose-5-phosphate diphosphotransferase (rxn00770_c0), EC 2.7.6.1
   ATP + ribose-5-phosphate <-> AMP + H+ + PRPP  (cytosol)
   Genes: WP_004634608.1

6. D-Ribose 1,5-phosphomutase (rxn00778_c0), EC 5.4.2.2, 5.4.2.7
   Ribose 1-phosphate <-> ribose-5-phosphate  (cytosol)
   Genes: WP_112788380.1

7. 6-Phospho-D-glucono-1,5-lactone lactonohydrolase (rxn01476_c0), EC 3.1.1.31
   6-phospho-D-glucono-1-5-lactone + H2O -> H+ + 6-Phospho-D-gluconate  (cytosol)
   Genes: WP_112788658.1

8. 6-Phospho-D-gluconate:NADP+ 2-oxidoreductase (decarboxylating) (rxn01115_c0), EC 1.1.1.351, 1.1.1.44
   NADP + 6-Phospho-D-gluconate -> NADPH + CO2 + D-Ribulose5-phosphate  (cytosol)
   Genes: WP_112788605.1

9. 2-Deoxy-D-ribose 1-phosphate 1,5-phosphomutase (rxn01986_c0), EC 5.4.2.7
   deoxyribose-1-phosphate <-> deoxyribose-5-phosphate  (cytosol)
   Genes: WP_112788380.1

10. 2-deoxy-D-ribose-5-phosphate acetaldehyde-lyase (D-glyceraldehyde-3-phosphate-forming) (rxn00784_c0), EC 4.1.2.4
   deoxyribose-5-phosphate <-> Acetaldehyde + Glyceraldehyde3-phosphate  (cytosol)
   Genes: WP_172763422.1

11. sedoheptulose-7-phosphate:D-glyceraldehyde-3-phosphate glyceronetransferase (rxn01333_c0), EC 2.2.1.2
   Sedoheptulose7-phosphate + Glyceraldehyde3-phosphate <-> D-fructose-6-phosphate + D-Erythrose4-phosphate  (cytosol)
   Genes: WP_077862201.1

12. Deoxyribokinase (rxn01987_c0), EC 2.7.1.15
   ADP + H+ + deoxyribose-5-phosphate <-> Thyminose + ATP  (cytosol)
   Genes: WP_112787882.1 or WP_112788428.1